Polyprenyl Metabolism in an organism or community that the file does not name
Subsystem of SRR9220524.asm1 (Gibbons-Lab/2021_microbiome_course_data), a genome-scale metabolic model of an organism or community that the file does not name. It holds 4 reactions and 2 genes.
The model file names no subsystems; reactions are grouped by the subsystem or pathway that their identifiers have in BiGG, VMH, KEGG or MetaCyc, so a group may be only a fragment of its pathway.

1. Decaprenyl synthase (DPPS), EC 2.5.1.91
   Farnesyl diphosphate + 7 Isopentenyl diphosphate → All trans Decaprenyl diphosphate + 7 Diphosphate  (cytosol)
   Genes: k141_11_120 or k141_51_52

2. Undecaprenyl-diphosphate synthase (UDPDPS)
   All trans Decaprenyl diphosphate + Isopentenyl diphosphate + H+ → Diphosphate + Undecaprenyl diphosphate  (cytosol)
   Genes: k141_51_52

3. IPDPUDCT
   Geranylgeranyl diphosphate + 7 Isopentenyl diphosphate + H+ → 7 Diphosphate + Undecaprenyl diphosphate  (cytosol)
   Genes: k141_51_52

4. 2C-methyl-D-erythritol 2,4 cyclodiphosphate dehydratase (MECDPDH)
   2-C-methyl-D-erythritol 2,4-cyclodiphosphate + H+ → 1-hydroxy-2-methyl-2-(E)-butenyl 4-diphosphate + H2O  (cytosol)

Genes: k141_11_120, k141_51_52